Reactions with no subsystem in Zymomonas mobilis subsp. mobilis ZM4 = ATCC 31821
Subsystem of Zm_model_may_06_anaerobic_GF_2026_isobutanol (nnguyen3/Zmobilis-OptKnock), a genome-scale metabolic model of Zymomonas mobilis subsp. mobilis ZM4 = ATCC 31821. It holds 158 reactions and 105 genes.

1. 2-dehydro-D-gluconate reductase (2DGLCNR)
   NAD+ + D-Gluconate → H+ + NADH + 2-Dehydro-D-gluconate  (cytosol)
   Genes: ZMO1_ZMO0788 or ZMO1_ZMO1284

2. D-sorbitol dehydrogenase (SORD_D2)
   NAD+ + D-sorbitol ⇌ H+ + NADH + L-sorbose  (cytosol)
   Genes: ZMO1_ZMO0788 or ZMO1_ZMO1284

3. srb__L transport via diffusion (srb__Ltpp)
   L-sorbose [periplasm] ⇌ L-sorbose [cytosol]

4. cytochrome c reductase (CYOR_Q10)
   Ubiquinol-10 + 2 Ferricytochrome c ⇌ 2 H+ + Ubiquinone-10 + 2 Ferrocytochrome c  (cytosol)
   Genes: ZMO1_ZMO0956 and ZMO1_ZMO0957 and ZMO1_ZMO0958

5. N-formyl-L-glutamate amidohydrolase (NFORGLUAH), EC 3.5.1.68
   H2O + N-Formyl-L-glutamate → 2 H+ + L-Glutamate + Formate  (cytosol)
   Genes: ZMO1_ZMO1181 or ZMO1_ZMO1395

6. E. coli biomass objective function (iML1515) - core - with 75.37 GAM estimate (BIOMASS_core)
   4.46356e-05 10-Formyltetrahydrofolate [cytosol] + 4.46356e-05 Pyridoxal 5'-phosphate [cytosol] + 0.000604997 Two disacharide linked murein units, tripeptide crosslinked tetrapeptide (A2pm->D-ala) (middle of chain) [periplasm] + 0.284947 L-Threonine [cytosol] + 0.000116002 Cardiolipin (tetrahexadec-9-enoyl, n-C16:1) [periplasm] + 4.46356e-05 Reduced glutathione [cytosol] + 4.46356e-05 Thiamine diphosphate [cytosol] + 1.87659e-05 Nickel [cytosol] + 4.01462e-05 Manganese [cytosol] + 1.40112e-06 Molybdopterin guanine dinucleotide [cytosol] + 4.46356e-05 Siroheme [cytosol] + 0.375998 L-Serine [cytosol] + 0.136603 CTP [cytosol] + 5.58445e-05 Acetyl-CoA [cytosol] + 0.321056 L-Arginine [cytosol] + 0.322642 L-Aspartate [cytosol] + 0.00134499 Two linked disacharide tripeptide murein units (uncrosslinked, middle of chain) [periplasm] + 4.46356e-05 5-Methyltetrahydrofolate [cytosol] + 0.000366492 NAD+ [cytosol] + 0.000504007 Magnesium [cytosol] + 0.135888 L-Methionine [cytosol] + 0.000756039 Ammonium [cytosol] + 4.46356e-05 Chorismate [cytosol] + 1.98117e-05 Zinc [cytosol] + 0.150179 L-Tyrosine [cytosol] + 0.0481691 L-Cysteine [cytosol] + 4.46356e-05 S-Adenosyl-L-methionine [cytosol] + 0.071958 L-Tryptophan [cytosol] + 0.288952 L-Lysine [cytosol] + 75.5303 ATP [cytosol] + 4.46356e-05 5,6,7,8-Tetrahydrofolate [cytosol] + 0.0341864 DTTP [cytosol] + 0.0044494 Phosphatidylethanolamine (dihexadecanoyl, n-C16:0) [periplasm] + 0.00106782 Phosphatidylglycerol (dihexadecanoyl, n-C16:0) [periplasm] + 0.22205 Glycogen [cytosol] + 0.0280265 DCTP [cytosol] + 0.0002966 Cardiolipin (tetrahexadecanoyl, n-C16:0) [periplasm] + 0.00513408 Cardiolipin (tetraoctadec-11-enoyl, n-C18:1) [periplasm] + 0.000488505 Core oligosaccharide lipid A [extracellular space] + 0.0770286 Phosphatidylethanolamine (dioctadec-11-enoyl, n-C18:1) [periplasm] + 1.45247e-06 Co2+ [cytosol] + 0.166627 UTP [cytosol] + 0.0113405 Potassium [cytosol] + 0.000390133 Fe2+ [cytosol] + 0.0328837 DATP [cytosol] + 8.94713e-05 NADP+ [cytosol] + 0.319165 L-Glutamate [cytosol] + 0.00134988 Spermidine [cytosol] + 0.369234 L-Isoleucine [cytosol] + 4.46356e-05 Heme O [cytosol] + 0.00538097 Two linked disacharide tetrapeptide murein units (uncrosslinked, middle of chain) [periplasm] + 0.215112 L-Glutamine [cytosol] + 0.018487 Phosphatidylglycerol (dioctadec-11-enoyl, n-C18:1) [periplasm] + 0.000453635 Iron (Fe3+) [cytosol] + 1.40112e-06 Molybdopterin cytosine dinucleotide [cytosol] + 0.571148 L-Alanine [cytosol] + 0.220067 L-Phenylalanine [cytosol] + 4.46356e-05 5,10-Methylenetetrahydrofolate [cytosol] + 4.46356e-05 2-Demethylmenaquinol 8 [cytosol] + 4.1192e-05 Copper [cytosol] + 6.00479e-07 Lipoate (protein bound) [cytosol] + 1.10088e-05 Undecaprenyl diphosphate [cytosol] + 69.7396 H2O [cytosol] + 0.000302404 Calcium [cytosol] + 0.416319 Glycine [cytosol] + 6.20494e-06 Malonyl CoA [cytosol] + 0.00544797 Two disacharide linked murein units, tetrapeptide corsslinked tetrapeptide (A2pm->D-ala) (middle of chain) [periplasm] + 4.46356e-05 Menaquinol 8 [cytosol] + 0.000302404 Chloride [cytosol] + 0.00174003 Phosphatidylethanolamine (dihexadec-9enoyl, n-C16:1) [periplasm] + 0.130727 L-Histidine [cytosol] + 1.51057e-06 [2Fe-2S] iron-sulfur cluster [cytosol] + 4.46356e-05 Riboflavin [cytosol] + 0.000417607 Phosphatidylglycerol (dihexadec-9-enoyl, n-C16:1) [periplasm] + 0.000252032 Sulfate [cytosol] + 0.00665931 Putrescine [cytosol] + 0.145584 GTP [cytosol] + 4.00319e-07 Biotin [cytosol] + 4.46356e-05 Protoheme [cytosol] + 6.70534e-05 NADPH [cytosol] + 0.348384 L-Valine [cytosol] + 0.265557 L-Proline [cytosol] + 4.06691e-07 Molybdate [cytosol] + 1.51057e-05 [4Fe-4S] iron-sulfur cluster [cytosol] + 9.00718e-06 NADH [cytosol] + 0.000115292 CoA [cytosol] + 0.214225 L-Asparagine [cytosol] + 0.560691 L-Leucine [cytosol] + 4.46356e-05 Enterochelin [cytosol] + 0.000672997 Three disacharide linked murein units (tetrapeptide crosslinked tetrapeptide (A2pm->D-ala) & tetrapeptide corsslinked tetrapeptide (A2pm->D-ala)) (middle of chain) [periplasm] + 0.0298692 DGTP [cytosol] + 4.46356e-05 FAD [cytosol] + 1.96156e-05 Succinyl-CoA [cytosol] → 75.37 H+ [cytosol] + 75.37 ADP [cytosol] + 75.3698 Phosphate [cytosol] + 0.734056 Diphosphate [cytosol]

7. Ornithine transacetylase (ORNTAC), EC 2.3.1.35
   L-Glutamate + N2-Acetyl-L-ornithine ⇌ Ornithine + N-Acetyl-L-glutamate  (cytosol)
   Genes: ZMO1_ZMO0923

8. Ornithine cyclodeaminase (ORNCD), EC 4.3.1.12
   Ornithine ⇌ Ammonium + L-Proline  (cytosol)
   Genes: ZMO1_ZMO1975

9. Prolyl-tRNA synthetase (PROTRS), EC 6.1.1.15
   ATP + L-Proline + tRNA(Pro) → Diphosphate + AMP + L-Prolyl-tRNA(Pro)  (cytosol)
   Genes: ZMO1_ZMO0460

10. Nitrilase (NTRLASE3), EC 3.5.5.1
   2 H2O + gamma-Amino-gamma-cyanobutanoate ⇌ Ammonium + L-Glutamate  (cytosol)
   Genes: ZMO1_ZMO1207 or ZMO1_ZMO1439

11. arginase (ARGN), EC 3.5.3.1
   L-Arginine + H2O → Urea + Ornithine  (cytosol)
   Genes: ZMO1_ZMO0432

12. Squalene synthase (SQLS), EC 2.5.1.21
   H+ + 2 Farnesyl diphosphate + NADPH → 2 Diphosphate + NADP+ + Squalene  (cytosol)
   Genes: ZMO1_ZMO0869 or ZMO1_ZMO0870

13. Squalene-hopene cyclase (SHC1)
   Squalene ⇌ Diploptene  (cytosol)
   Genes: ZMO1_ZMO0872 or ZMO1_ZMO1548

14. Adenosylhopane Synthase (hpnH) (HPN1)
   2 Flavodoxin reduced + H+ + S-Adenosyl-L-methionine + Diploptene → L-Methionine + 2 Flavodoxin semi oxidized + Adenosylhopane  (cytosol)
   Genes: ZMO1_ZMO0874

15. Ribosylhopane Synthase (hpnG) (HPN2)
   H2O + Adenosylhopane → Adenine + Ribosylhopane  (cytosol)
   Genes: ZMO1_ZMO0873

16. Methionyl-tRNA synthetase (METTRS), EC 6.1.1.10
   L-Methionine + ATP + tRNA(Met) → Diphosphate + AMP + L-Methionyl-tRNA (Met)  (cytosol)
   Genes: ZMO1_ZMO1092

17. Squalene-hopanol cyclase (SHC2)
   H2O + Squalene ⇌ Diplopterol  (cytosol)
   Genes: ZMO1_ZMO0872 or ZMO1_ZMO1548

18. Alkaline phosphatase Dihydroneopterin (AKP1), EC 3.1.3.1
   3 H2O + 2-Amino-4-hydroxy-6-(erythro-1,2,3-trihydroxypropyl)dihydropteridine triphosphate → 2 H+ + 3 Phosphate + Dihydroneopterin  (cytosol)
   Genes: ZMO1_ZMO0938

19. Biotin acetyl CoA carboxylase ligase (BACCL), EC 6.2.1.11, 6.3.4.10, 6.3.4.11
   H+ + ATP + Biotin ⇌ Diphosphate + Biotinyl-5'-AMP  (cytosol)
   Genes: ZMO1_ZMO1868

20. agmatine deiminase (AGMDA), EC 3.5.3.12
   H2O + Agmatine → Ammonium + N-Carbamoylputrescine  (cytosol)
   Genes: ZMO1_ZMO1369

21. N-carbamoylputrescine amidase (CMPA), EC 3.5.1.53
   2 H+ + H2O + N-Carbamoylputrescine → Ammonium + Putrescine + CO2  (cytosol)
   Genes: ZMO1_ZMO1370

22. homoserine O-acetyltransferase (HSERTA), EC 2.3.1.31
   Acetyl-CoA + L-Homoserine → CoA + O-Acetyl-L-homoserine  (cytosol)
   Genes: ZMO1_ZMO0225

23. O-acetyl-L-homoserine acetate-lyase (L-homocysteine forming) (ACEHOMOLYASE)
   Thiosulfate + Reduced thioredoxin + O-Acetyl-L-homoserine → Acetate + H+ + Sulfite + Oxidized thioredoxin + L-Homocysteine  (cytosol)
   Genes: ZMO1_ZMO0676

24. O3-acetyl-L-serine:L-homocysteine S-(2-amino-2-carboxyethyl)transferase (ACESER)
   O-Acetyl-L-serine + L-Homocysteine → Acetate + H+ + L-Cystathionine  (cytosol)
   Genes: ZMO1_ZMO0748

25. Cystathionine g lyase (CYSTGL), EC 4.4.1.1
   L-Cystathionine + H2O → Ammonium + L-Cysteine + 2-Oxobutanoate  (cytosol)
   Genes: ZMO1_ZMO0676

26. Cysteinyl-tRNA synthetase (CYSTRS), EC 6.1.1.15, 6.1.1.16
   L-Cysteine + ATP + tRNA(Cys) → Diphosphate + AMP + L-Cysteinyl-tRNA(Cys)  (cytosol)
   Genes: ZMO1_ZMO0186

27. Thiosulfate:thiol sulfurtransferase (THSUL)
   H+ + 2 Reduced glutathione + Thiosulfate ⇌ Sulfite + Hydrogen sulfide + Oxidized glutathione  (cytosol)
   Genes: ZMO1_ZMO0859

28. 5-formyltetrahydrofolate cyclo-ligase (FTHFCL), EC 6.3.3.2
   ATP + 5-Formyltetrahydrofolate → ADP + Phosphate + 5,10-Methenyltetrahydrofolate  (cytosol)
   Genes: ZMO1_ZMO0215

29. 2-decaprenylphenol hydroxylase (DPHHX)
   H+ + O2 + NADPH + 2-decaprenylphenol → NADP+ + H2O + 2-decaprenyl-6-hydroxyphenol  (cytosol)
   Genes: ZMO1_ZMO1189

30. tyrosyl-tRNA synthetase (TYRTRS), EC 6.1.1.1
   L-Tyrosine + ATP + tRNA(Tyr) → Diphosphate + AMP + L-Tyrosyl-tRNA(Tyr)  (cytosol)
   Genes: ZMO1_ZMO1643

31. Arginyl-tRNA synthetase (ARGTRS), EC 6.1.1.19
   L-Arginine + ATP + tRNA(Arg) → Diphosphate + AMP + L-Arginyl-tRNA(Arg)  (cytosol)
   Genes: ZMO1_ZMO0843

32. Histidyl-tRNA synthetase (HISTRS), EC 6.1.1.21
   ATP + L-Histidine + tRNA(His) → Diphosphate + AMP + L-Histidyl-tRNA(His)  (cytosol)
   Genes: ZMO1_ZMO1508

33. Isoleucyl-tRNA synthetase (ILETRS), EC 6.1.1.5
   ATP + L-Isoleucine + tRNA(Ile) → Diphosphate + AMP + L-Isoleucyl-tRNA(Ile)  (cytosol)
   Genes: ZMO1_ZMO0323

34. Leucyl-tRNA synthetase (LEUTRS), EC 6.1.1.4
   ATP + L-Leucine + tRNA(Leu) → Diphosphate + AMP + L-Leucyl-tRNA(Leu)  (cytosol)
   Genes: ZMO1_ZMO1435

35. Lysyl-tRNA synthetase (LYSTRS), EC 6.1.1.6
   L-Lysine + ATP + tRNA(Lys) → Diphosphate + AMP + L-Lysine-tRNA (Lys)  (cytosol)
   Genes: ZMO1_ZMO0890

36. Phenylalanyl-tRNA synthetase (PHETRS), EC 6.1.1.20
   ATP + L-Phenylalanine + tRNA(Phe) → Diphosphate + AMP + L-Phenylalanyl-tRNA(Phe)  (cytosol)
   Genes: ZMO1_ZMO1513 and ZMO1_ZMO1514

37. Seryl-tRNA synthetase (SERTRS), EC 6.1.1.11
   L-Serine + ATP + tRNA(Ser) → Diphosphate + AMP + L-Seryl-tRNA(Ser)  (cytosol)
   Genes: ZMO1_ZMO0986

38. Seryl-tRNA synthetase (selenocystein) (SERTRS2), EC 6.1.1.11
   L-Serine + ATP + tRNA(SeCys) → Diphosphate + AMP + L-Seryl-tRNA(Sec)  (cytosol)
   Genes: ZMO1_ZMO0986

39. Tryptophanyl-tRNA synthetase (TRPTRS), EC 6.1.1.2
   L-Tryptophan + ATP + tRNA(Trp) → Diphosphate + AMP + L-Tryptophanyl-tRNA(Trp)  (cytosol)
   Genes: ZMO1_ZMO1640

40. Valyl-tRNA synthetase (VALTRS), EC 6.1.1.9
   ATP + L-Valine + tRNA(Val) → Diphosphate + AMP + L-Valyl-tRNA(Val)  (cytosol)
   Genes: ZMO1_ZMO1878

41. nitrogenase (NIT1b)
   16 ATP + 16 H2O + 4 Ferredoxin (reduced form 4:2) + Nitrogen ⇌ 6 H+ + 16 ADP + 2 Ammonium + 16 Phosphate + Hydrogen + 4 Ferredoxin (oxidized form 4:2)  (cytosol)
   Genes: ZMO1_ZMO1823 and ZMO1_ZMO1824 and ZMO1_ZMO1825

42. ferredoxin-NADP reductase (FNOR), EC 1.18.1.2
   H+ + NADP+ + Ferredoxin (reduced form 4:2) ⇌ NADPH + Ferredoxin (oxidized form 4:2)  (cytosol)
   Genes: ZMO1_ZMO1753

43. dihydoorotic acid dehydrogenase (quinone10) (DHORD10)
   (S)-Dihydroorotate + Ubiquinone-10 → Orotate + Ubiquinol-10  (cytosol)
   Genes: ZMO1_ZMO0120

44. 2-decaprenyl-3-methyl-6-methoxy-1,4-benzoquinol hydroxylase (DMMBLHX)
   H+ + O2 + NADPH + 2-decaprenyl-3-methyl-6-methoxy- 1,4-benzoquinol → NADP+ + H2O + 2-decaprenyl-3-methyl-5-hydroxy-6-methoxy-1,4-benzoquinol  (cytosol)
   Genes: ZMO1_ZMO1703 or ZMO1_ZMO1669

45. 3-demethylubiquinone-10 3-methyltransferase (DMQ10MT)
   S-Adenosyl-L-methionine + 2-decaprenyl-3-methyl-5-hydroxy-6-methoxy-1,4-benzoquinol → H+ + S-Adenosyl-L-homocysteine + Ubiquinol-10  (cytosol)

46. Adenosylhomocysteinase (AHCi), EC 3.3.1.1
   S-Adenosyl-L-homocysteine + H2O → Adenosine + L-Homocysteine  (cytosol)
   Genes: ZMO1_ZMO0182 Closed in the default model.

47. beta-fructofuranosidase (FFSD), EC 3.2.1.26
   H2O + Sucrose 6-phosphate → D-Fructose + D-Glucose 6-phosphate  (cytosol)
   Genes: ZMO1_ZMO0942

48. glucose 6-phosphate dehydrogenase (NAD) (G6PDH2xr)
   NAD+ + D-Glucose 6-phosphate ⇌ H+ + 6-phospho-D-glucono-1,5-lactone + NADH  (cytosol)
   Genes: ZMO1_ZMO0367

49. Nitrilase (NTRLASE), EC 3.5.5.1
   2 H2O + 3-Indoleacetonitrile ⇌ Ammonium + Indole-3-acetate  (cytosol)
   Genes: ZMO1_ZMO1207 or ZMO1_ZMO1439

50. Nitrilase (NTRLASE2), EC 3.5.5.1
   2 H2O + alpha-Aminopropiononitrile ⇌ Ammonium + L-Alanine  (cytosol)
   Genes: ZMO1_ZMO1207 or ZMO1_ZMO1439

51. Alanyl-tRNA synthetase (ALATRS), EC 6.1.1.7
   ATP + L-Alanine + tRNA(Ala) → Diphosphate + AMP + L-Alanyl-tRNA(Ala)  (cytosol)
   Genes: ZMO1_ZMO0845

52. L 3 aminoisobutyrate transaminase (3AIBT2)
   L-Alanine + (S)-Methylmalonate semialdehyde ⇌ Pyruvate + L-3-Amino-isobutanoate  (cytosol)
   Genes: ZMO1_ZMO1918

53. Pyruvate decarboxylase (PYRDC), EC 4.1.1.1
   H+ + Pyruvate → Acetaldehyde + CO2  (cytosol)
   Genes: ZMO1_ZMO1360

54. 2 aminoethylphosphonate pyruvate transaminase (AEPPYRTA), EC 2.6.1.37
   Pyruvate + 2-Aminoethylphosphonate → L-Alanine + Phosphonoacetaldehyde  (cytosol)
   Genes: ZMO1_ZMOp33x012

55. Phosphonoacetaldehyde hydrolase (PALDH), EC 3.11.1.1
   H2O + Phosphonoacetaldehyde → Phosphate + Acetaldehyde  (cytosol)

56. Aminopeptidase (AMPEP13)
   H2O + Ala L asp L ⇌ L-Aspartate + L-Alanine  (cytosol)

57. Aminopeptidase (AMPEP122)
   H2O + Ala Gln ⇌ L-Glutamine + L-Alanine  (cytosol)

58. Glutaminyl-tRNA synthetase (GLNTRS), EC 6.1.1.18
   ATP + L-Glutamine + TRNA(Gln) → Diphosphate + AMP + Gln-tRNA Gln  (cytosol)
   Genes: ZMO1_ZMO0782 or ZMO1_ZMO0783 or ZMO1_ZMO0784

59. aspartate 4-decarboxylase (ASP4DC), EC 4.1.1.12
   H+ + L-Aspartate → L-Alanine + CO2  (cytosol)
   Genes: ZMO1_ZMO1682

60. aspartate racemase (ASPR), EC 5.1.1.13
   L-Aspartate ⇌ D-aspartate  (cytosol)
   Genes: ZMO1_ZMO0371 or ZMO1_ZMO1158

61. L-aspartate oxidase (ASPO3_Q10)
   L-Aspartate + Ubiquinone-10 → H+ + Iminoaspartate + Ubiquinol-10  (cytosol)
   Genes: ZMO1_ZMO0144

62. beta-fructofuranosyl transferase (FFSTex)
   Sucrose + H2O → D-Glucose + Levan  (extracellular space)
   Genes: ZMO1_ZMO0374

63. glucose transport via diffusion (extracellular to periplasm) (GLCtex)
   D-Glucose [extracellular space] ⇌ D-Glucose [periplasm]

64. D-glucose:D-fructose oxidoreductase (NADP) (GFORpp)
   D-Fructose + D-Glucose → D-Sorbitol + D-Glucono-1,5-lactone  (periplasm)
   Genes: ZMO1_ZMO0689

65. D-glucono-1,5-lactone lactonohydrolase (G15LLHpp)
   H2O + D-Glucono-1,5-lactone → H+ + D-Gluconate  (periplasm)
   Genes: ZMO1_ZMO1649

66. Glucose dehydrogenase (ubiquinone-10) (GLCDpp_Q10)
   H2O [periplasm] + D-Glucose [periplasm] + Ubiquinone-10 [cytosol] → H+ [periplasm] + D-Gluconate [periplasm] + Ubiquinol-10 [cytosol]
   Genes: ZMO1_ZMO0558

67. Glucose transporter (GLCtpp)
   D-Glucose [periplasm] → D-Glucose [cytosol]

68. HPN6
   Tetrahydroxybacteriohopane-glucosamine ⇌ Tetrahydroxybacteriohopane cyclitol ether  (cytosol)
   Genes: ZMO1_ZMO0973

69. 0 (HPN4)
   UDP-N-acetyl-D-glucosamine + Tetrahydroxybacteriohopane → H+ + UDP + Bacteriohopanetetrol-acetylglucosamine  (cytosol)
   Genes: ZMO1_ZMO0972

70. Thymine transport out via proton antiport periplasm (THYMt4pp)
   Thymine [periplasm] + H+ [periplasm] → H+ [cytosol] + Thymine [cytosol]

71. Dihydrothymin dehydrogenase (NADP) (DURAD2), EC 1.3.1.2
   NADP+ + 5,6-Dihydrothymine ⇌ H+ + Thymine + NADPH  (cytosol)
   Genes: ZMO1_ZMO1116

72. Dihydrouracil dehydrogenase (NAD) (DURAD3)
   NAD+ + 5,6-Dihydrothymine ⇌ H+ + Thymine + NADH  (cytosol)

73. Dihydropyrimidinase (dihydrothymine) (DHPM2), EC 3.5.2.2
   H2O + 5,6-Dihydrothymine → H+ + 3-Ureidoisobutyrate  (cytosol)
   Genes: ZMO1_ZMO1689

74. Beta ureidopropionase (BUP)
   H+ + H2O + 3-Ureidoisobutyrate → Ammonium + CO2 + L-3-Amino-isobutanoate  (cytosol)
   Genes: ZMO1_ZMOp33x011

75. (S)-Methylmalonate semialdehyde:NAD+ oxidoreductase (CoA-propanoylating) (MMTSAO), EC 1.2.1.27
   NAD+ + CoA + (S)-Methylmalonate semialdehyde → Propanoyl-CoA + NADH + CO2  (cytosol)
   Genes: ZMO1_ZMO1754 or ZMO1_ZMO1272

76. Propionyl-CoA carboxylase (PPCOAC), EC 6.4.1.3
   ATP + Propanoyl-CoA + Bicarbonate → ADP + Phosphate + (S)-Methylmalonyl-CoA  (cytosol)

77. camp transport via diffusion (camptex)
   CAMP [extracellular space] ⇌ CAMP [periplasm]

78. camp transport via diffusion (camptpp)
   CAMP [periplasm] ⇌ CAMP [cytosol]

79. cbp transport via diffusion (cbptex)
   Carbamoyl phosphate [extracellular space] ⇌ Carbamoyl phosphate [periplasm]

80. cbp transport via diffusion (cbptpp)
   Carbamoyl phosphate [periplasm] ⇌ Carbamoyl phosphate [cytosol]

81. 2pg transport via diffusion (2pgtex)
   D-Glycerate 2-phosphate [extracellular space] ⇌ D-Glycerate 2-phosphate [periplasm]

82. 2pg transport via diffusion (2pgtpp)
   D-Glycerate 2-phosphate [periplasm] ⇌ D-Glycerate 2-phosphate [cytosol]

83. 3pg transport via diffusion (3pgtex)
   3-Phospho-D-glycerate [extracellular space] ⇌ 3-Phospho-D-glycerate [periplasm]

84. 3pg transport via diffusion (3pgtpp)
   3-Phospho-D-glycerate [periplasm] ⇌ 3-Phospho-D-glycerate [cytosol]

85. 35cgmp transport via diffusion (35cgmptex)
   3',5'-Cyclic GMP [extracellular space] ⇌ 3',5'-Cyclic GMP [periplasm]

86. 35cgmp transport via diffusion (35cgmptpp)
   3',5'-Cyclic GMP [periplasm] ⇌ 3',5'-Cyclic GMP [cytosol]

87. pep transport via diffusion (peptex)
   Phosphoenolpyruvate [extracellular space] ⇌ Phosphoenolpyruvate [periplasm]

88. pep transport via diffusion (peptpp)
   Phosphoenolpyruvate [periplasm] ⇌ Phosphoenolpyruvate [cytosol]

89. Salicin transport via PEPPyr periplasm (SALCptspp)
   Phosphoenolpyruvate [cytosol] + Salicin [periplasm] → Pyruvate [cytosol] + Salicin 6-phosphate [cytosol]

90. Salicin 6 phosphate glucohydrolase (6PHBG2)
   H2O + Salicin 6-phosphate → D-Glucose 6-phosphate + 2 Hydroxymethyl phenol  (cytosol)

91. 2pglyc transport via diffusion (2pglyctex)
   2-Phosphoglycolate [extracellular space] ⇌ 2-Phosphoglycolate [periplasm]

92. 2pglyc transport via diffusion (2pglyctpp)
   2-Phosphoglycolate [periplasm] ⇌ 2-Phosphoglycolate [cytosol]

93. 6pgc transport via diffusion (6pgctex)
   6-Phospho-D-gluconate [extracellular space] ⇌ 6-Phospho-D-gluconate [periplasm]

94. 6pgc transport via diffusion (6pgctpp)
   6-Phospho-D-gluconate [periplasm] ⇌ 6-Phospho-D-gluconate [cytosol]

95. man1p transport via diffusion (man1ptex)
   D-Mannose 1-phosphate [extracellular space] ⇌ D-Mannose 1-phosphate [periplasm]

96. man1p transport via diffusion (man1ptpp)
   D-Mannose 1-phosphate [periplasm] ⇌ D-Mannose 1-phosphate [cytosol]

97. 3sala transport via diffusion (3salatex)
   3-Sulfino-L-alanine [extracellular space] ⇌ 3-Sulfino-L-alanine [periplasm]

98. 3sala transport via diffusion (3salatpp)
   3-Sulfino-L-alanine [periplasm] ⇌ 3-Sulfino-L-alanine [cytosol]

99. 3-sulfino-alanine transaminase (irreversible) (3SALATAi), EC 2.6.1.1
   2-Oxoglutarate + H+ + 3-Sulfino-L-alanine → L-Glutamate + 3-Sulfinopyruvate  (cytosol)
   Genes: ZMO1_ZMO0342

100. 3-sulfinopyruvate hydrolase (spotaneous reaction) (3SPYRSP), EC 3.13.1
   H2O + 3-Sulfinopyruvate → H+ + Sulfite + Pyruvate  (cytosol)
   Genes: ZMO1_s0001

101. 2-Aminoethylphosphonate oxidase reaction (2AMIOXIDASE)
   Hydrogen peroxide + 2-Aminoethylphosphonate ⇌ H+ + Phosphate + Ethanolamine  (cytosol)
   Genes: ZMO1_ZMO0006 or ZMO1_ZMO1271

102. Inositol 2-dehydrogenase (INS2D), EC 1.1.1.18
   NAD+ + Myo-Inositol → H+ + NADH + 2-Inosose  (cytosol)
   Genes: ZMO1_ZMO0689

103. D-2,3-Diketo 4-deoxy-epi-inositol dehydratase (DKDID), EC 3.7.1
   H2O + D-2,3-Diketo 4-deoxy-epi-inositol → H+ + 2-Deoxy-5-keto-D-gluconic acid  (cytosol)
   Genes: ZMO1_ZMO0687

104. quinone reductase (rxn36841), EC 1.6.5.2
   H+ + NADPH + Ubiquinone-10 → NADP+ + Ubiquinol-10  (cytosol)
   Genes: ZMO1_ZMO1113

105. cytochrome oxidase bd (ubiquinol-10: 2 protons) (periplasm) (CYTBDpp_Q10)
   2 H+ [cytosol] + 0.5 O2 [cytosol] + Ubiquinol-10 [cytosol] → 2 H+ [periplasm] + H2O [cytosol] + Ubiquinone-10 [cytosol]
   Genes: ZMO1_ZMO1571 and ZMO1_ZMO1572

106. D-lactate dehydrogenase (LDH_D2_Q10)
   D-Lactate + Ubiquinone-10 → Pyruvate + Ubiquinol-10  (cytosol)
   Genes: ZMO1_ZMO0256

107. NADH dehydrogenase (ubiquinone-10) (NADH5_Q10)
   H+ + NADH + Ubiquinone-10 → NAD+ + Ubiquinol-10  (cytosol)
   Genes: ZMO1_ZMO1812 and ZMO1_ZMO1813

108. Beta lactamase (BLACT), EC 3.5.2.6
   H2O + Penicillin ⇌ H+ + Penicilloic acid  (cytosol)
   Genes: ZMO1_ZMO0103 or ZMO1_ZMO1967

109. arab__D transport via diffusion (arab__Dtex)
   D Arabinose [extracellular space] ⇌ D Arabinose [periplasm]

110. arab__D transport via diffusion (arab__Dtpp)
   D Arabinose [periplasm] ⇌ D Arabinose [cytosol]

111. srb__L transport via diffusion (srb__Ltex)
   L-sorbose [extracellular space] ⇌ L-sorbose [periplasm]

112. Deoxyribose transport via diffusion extracellular to periplasm (DRIBtex)
   Deoxyribose [extracellular space] ⇌ Deoxyribose [periplasm]

113. Deoxy D ribose transport via proton symport periplasm (DRIBtpp)
   H+ [periplasm] + Deoxyribose [periplasm] ⇌ H+ [cytosol] + Deoxyribose [cytosol]

114. Deoxyribokinase (DRBK), EC 2.7.1.15
   ATP + Deoxyribose → H+ + ADP + 2-Deoxy-D-ribose 5-phosphate  (cytosol)

115. Citraconate transport via diffusion extracellular to periplasm (CITACtex)
   Citraconate [extracellular space] ⇌ Citraconate [periplasm]

116. Citraconate transport via proton symport periplasm (CITACtpp)
   H+ [periplasm] + Citraconate [periplasm] ⇌ H+ [cytosol] + Citraconate [cytosol]

117. 3-methylmalate hydratase (CITCIb), EC 4.2.1.35
   H2O + Citraconate ⇌ D-erythro-3-Methylmalate  (cytosol)
   Genes: ZMO1_ZMO0105 and ZMO1_ZMO0106

118. D-erythro-3-methylmalate: NAD oxidoreductase (ERTHMMOR)
   NAD+ + D-erythro-3-Methylmalate → 2-Oxobutanoate + NADH + CO2  (cytosol)
   Genes: ZMO1_ZMO0677

119. Citramalate dehydratase (CITCIa)
   Citramalate ⇌ H2O + Citraconate  (cytosol)

120. Citramalate transport via diffusion extracellular to periplasm (CITMtex)
   Citramalate [extracellular space] ⇌ Citramalate [periplasm]

121. Citraconate transport via proton symport periplasm (CITMtpp)
   H+ [periplasm] + Citramalate [periplasm] ⇌ H+ [cytosol] + Citramalate [cytosol]

122. D sorbitol dehydrogenase D fructose producing (SBTD_D2), EC 1.1.1.14, 1.1.1.15
   NAD+ + D-sorbitol → H+ + D-Fructose + NADH  (cytosol)

123. Salicin transport transport via diffusion extracellular to periplasm (SALCNtex)
   Salicin [extracellular space] ⇌ Salicin [periplasm]

124. Folate transport via difussion (FOLtp)
   Folate [extracellular space] ⇌ Folate [periplasm]

125. Folate transport via difussion (FOLttp)
   Folate [periplasm] ⇌ Folate [cytosol]

126. Folate reductase (FOLR2), EC 1.5.1.3
   NADPH + Folate → NADP+ + 7,8-Dihydrofolate  (cytosol)
   Genes: ZMO1_ZMO1006 and ZMO1_ZMO0582

127. Riboflavin transport via difussion (ribflvtp)
   Riboflavin [extracellular space] ⇌ Riboflavin [periplasm]

128. Riboflavin transport via difussion (ribflvttp)
   Riboflavin [periplasm] ⇌ Riboflavin [cytosol]

129. 2-decaprenyl-6-methoxyphenol hydroxylase (DMPHHX)
   H+ + O2 + NADPH + 2-decaprenyl-6-methoxyphenol → NADP+ + H2O + 2-decaprenyl-6-methoxy-1,4-benzoquinol  (cytosol)
   Genes: ZMO1_ZMO1703

130. Xylose reductase (XYLR), EC 1.1.1.21, 1.1.1.307
   H+ + NADPH + D-Xylose ⇌ NADP+ + Xylitol  (cytosol)
   Genes: ZMO1_ZMO0976

131. NAD kinase (dTTP) (rxn10060), EC 2.7.1.23
   NAD+ + DTTP → H+ + NADP+ + DTDP  (cytosol)

132. Succinate dehydrogenase (irreversible) (SUCD10)
   Succinate + Ubiquinone-10 → Fumarate + Ubiquinol-10  (cytosol)
   Genes: ZMO1_ZMO0568 and ZMO1_ZMO0569 and ZMO1_ZMO1479 and ZMO1_ZMO1480

133. Succinate dehyrdogenase (SUCD4)
   FADH2 + Ubiquinone-10 → FAD + Ubiquinol-10  (cytosol)
   Genes: ZMO1_ZMO1479 and ZMO1_ZMO1480

134. biuret amidohydrolase (BIASE2)
   H2O + Biuret → Ammonium + Allophanate  (cytosol)
   Genes: ZMO1_ZMO0813

135. Biuret amidohydrolase (BIASE1)
   H+ + H2O + Biuret → Urea + Ammonium + CO2  (cytosol)
   Genes: ZMO1_ZMO0813

136. Farnesyltranstransferase (FRTT), EC 2.5.1.29
   Farnesyl diphosphate + Isopentenyl diphosphate → Diphosphate + Geranylgeranyl diphosphate  (cytosol)
   Genes: ZMO1_ZMO0855 or ZMO1_ZMO0870 or ZMO1_ZMO0868

137. Geranylgeranyl diphosphate:sn-3-O-(geranylgeranyl)glycerol 1-phosphate geranylgeranyltransferase (GDA)
   Geranylgeranyl diphosphate + sn-3-O-(Geranylgeranyl)glycerol 1-phosphate ⇌ H+ + Diphosphate + 2,3-Bis-O-(geranylgeranyl)glycerol 1-phosphate  (cytosol)
   Genes: ZMO1_ZMO1019

138. Dipeptide transport via ABC system ala asp (DIPEPabc1P)
   ATP [cytosol] + H2O [cytosol] + Ala L asp L [extracellular space] → H+ [cytosol] + ADP [cytosol] + Phosphate [cytosol] + Ala L asp L [cytosol]

139. L Ala-Gln transport via diffusion extracellular to periplasm (ALAGLNtex)
   Ala Gln [extracellular space] ⇌ Ala Gln [periplasm]

140. Dipeptide transport via ABC system ala gln (DIPEPabc2P)
   ATP [cytosol] + H2O [cytosol] + Ala Gln [periplasm] → H+ [cytosol] + ADP [cytosol] + Phosphate [cytosol] + Ala Gln [cytosol]

141. L Alaninylthreonine transport via diffusion extracellular to periplasm (ALATHRtex)
   L alaninylthreonine [extracellular space] ⇌ L alaninylthreonine [periplasm]

142. L Alaninylthreonine Ala thr transport via ABC system periplasm (ALATHRabcpp)
   ATP [cytosol] + H2O [cytosol] + L alaninylthreonine [periplasm] → H+ [cytosol] + ADP [cytosol] + Phosphate [cytosol] + L alaninylthreonine [cytosol]

143. Aminopeptidase Ala Thr (AMPTASEAT)
   H2O + L alaninylthreonine → L-Threonine + L-Alanine  (cytosol)

144. Threonyl-tRNA synthetase (THRTRS), EC 6.1.1.3
   L-Threonine + ATP + tRNA(Thr) → Diphosphate + AMP + L-Threonyl-tRNA(Thr)  (cytosol)
   Genes: ZMO1_ZMO0765

145. L Gly-Asn transport via diffusion extracellular to periplasm (GLYASNtex)
   Gly asn L [extracellular space] ⇌ Gly asn L [periplasm]

146. L Gly-Asn transport via diffusion extracellular to periplasm (DIPEPabc8P)
   ATP [cytosol] + H2O [cytosol] + Gly asn L [periplasm] → H+ [cytosol] + ADP [cytosol] + Phosphate [cytosol] + Gly asn L [cytosol]

147. Aminopeptidase (AMPEP1)
   H2O + Gly asn L ⇌ Glycine + L-Asparagine  (cytosol)

148. Asparaginyl-tRNA synthetase (ASNTRS), EC 6.1.1.22
   ATP + L-Asparagine + TRNA Asn C10H17O10PR2 → Diphosphate + AMP + L-Asparaginyl-tRNA(Asn)  (cytosol)
   Genes: ZMO1_ZMO0782 or ZMO1_ZMO0784

149. Glycyl-tRNA synthetase (GLYTRS), EC 6.1.1.14
   ATP + Glycine + tRNA(Gly) → Diphosphate + AMP + Glycyl-tRNA(Gly)  (cytosol)
   Genes: ZMO1_ZMO1444 and ZMO1_ZMO1446

150. L Glycinylglutamine transport via diffusion extracellular to periplasm (GLYGLNtex)
   L glycinylglutamine [extracellular space] ⇌ L glycinylglutamine [periplasm]

151. L Glycinylglutamine Gly Gln transport via ABC system periplasm (GLYGLNabcpp)
   ATP [cytosol] + H2O [cytosol] + L glycinylglutamine [periplasm] → H+ [cytosol] + ADP [cytosol] + Phosphate [cytosol] + L glycinylglutamine [cytosol]

152. Aminopeptidase Gly Gln (AMPTASEGGLN)
   H2O + L glycinylglutamine → L-Glutamine + Glycine  (cytosol)

153. L Histidinylglycine transport via diffusion extracellular to periplasm (GLYGLUtex)
   L glycinylglutamate [extracellular space] ⇌ L glycinylglutamate [periplasm]

154. L Glycinylglutamate Gly Glu transport via ABC system periplasm (GLYGLUabcpp)
   ATP [cytosol] + H2O [cytosol] + L glycinylglutamate [periplasm] → H+ [cytosol] + ADP [cytosol] + Phosphate [cytosol] + L glycinylglutamate [cytosol]

155. Aminopeptidase Gly Glu (AMPTASEGGLU)
   H2O + L glycinylglutamate → L-Glutamate + Glycine  (cytosol)

156. D-ribulokinase (D-ribulose) (RBK_Dr), EC 2.7.1.16, 2.7.1.47
   D-Ribulose + ATP ⇌ H+ + ADP + D-Ribulose 5-phosphate  (cytosol)
   Genes: ZMO1_ZMO0353

157. DHQ transport (DHQpp)
   3-Dehydroquinate [extracellular space] ⇌ 3-Dehydroquinate [periplasm]

158. DHQ export via facilitated transport (DHQtpp)
   3-Dehydroquinate [periplasm] ⇌ 3-Dehydroquinate [cytosol]